Pathway: Aminobenzoate degradation - Escherichia coli O7:K1 CE10
KEGG pathway eoc00627
Organism: Escherichia coli O7:K1 CE10 (Prokaryotes > Bacteria > Enterobacteria > Escherichia)
Derived from the reference map by orthology, which does not show that the pathway is active here.
Class: Metabolism > Xenobiotics biodegradation and metabolism

## Reactions
  Benzoyl phosphate => Benzoate. Benzoyl phosphate + H2O <=> Benzoate + Orthophosphate (R01421, EC 3.6.1.7). Catalysed by acylphosphatase: yccX (CE10_0996).
  Phenol => 4-Hydroxybenzoate. 4-Hydroxybenzoate <=> Phenol + CO2 (R01238, EC 4.1.1.61). Catalysed by vanillate/4-hydroxybenzoate decarboxylase subunit C: kpdC (CE10_3163).
